One subsystem of Model Exported from COBRA Toolbox (emilpaulitz/PCM), a genome-scale metabolic model of an organism or community that the file does not name: 19 reactions and 45 genes.

- NADP+ + Malate -> NADPH + CO2, carbon dioxide + Pyruvate in the chloroplast. (S)-Malate:NADP+ oxidoreductase(oxaloacetate-decarboxylating) (EC 1.1.1.40), encoded by lcl_NC_053043.1_prot_XP_013465511.1_4615 or lcl_NC_053044.1_prot_XP_013462050.1_5514 or lcl_NC_053049.1_prot_XP_003627038.2_511.
- Adenosine 5-triphosphate + Orthophosphate + Pyruvate -> Diphosphate, Pyrophosphate + Adenosine 5-monophosphate + Phosphoenolpyruvate + H+, proton in the chloroplast. ATP:pyruvate,phosphate phosphotransferase (EC 2.7.9.1), encoded by lcl_NC_053045.1_prot_XP_039689442.1_5810 or lcl_NC_053045.1_prot_XP_039689443.1_5811.
- NADP+ + Malate <-> NADPH + Oxaloacetate + H+, proton in the chloroplast. (S)-malate:NADP+ oxidoreductase (EC 1.1.1.82), encoded by lcl_NC_053042.1_prot_XP_013469285.1_4574.
- alpha-Ketoglutarate, 2-Oxoglutarate + Aspartate <-> Glutamate + Oxaloacetate in the chloroplast. L-Aspartate:2-oxoglutarate aminotransferase (EC 2.6.1.1), encoded by LOC25481947 or lcl_NC_053042.1_prot_XP_013465824.1_359.
- alpha-Ketoglutarate, 2-Oxoglutarate + L-Alanine <-> Pyruvate + Glutamate in the chloroplast. L-alanine:2-oxoglutarate aminotransferase (EC 2.6.1.2), encoded by lcl_NC_053046.1_prot_XP_003613139.1_1822 or lcl_NC_053049.1_prot_XP_003627448.1_911.
- NAD+ + Orthophosphate + Glyceraldehyde 3-phosphate <-> NADH + H+, proton + 3-Phospho-D-glyceroyl phosphate in the chloroplast. D-glyceraldehyde-3-phosphate:NAD+ oxidoreductase (phosphorylating) (EC 1.2.1.12, 1.2.1.59), encoded by LOC11425454.
- NADPH + H+, proton + 3-Phospho-D-glyceroyl phosphate -> NADP+ + Orthophosphate + Glyceraldehyde 3-phosphate in the chloroplast. D-glyceraldehyde-3-phosphate:NADP+ oxidoreductase (phosphorylating) (EC 1.2.1.13, 1.2.1.59), encoded by (lcl_NC_053048.1_prot_XP_003624553.1_2993 and lcl_NC_053044.1_prot_XP_003603851.1_5861) or (lcl_NC_053044.1_prot_XP_003603851.1_5861 and lcl_NC_053048.1_prot_XP_003624553.1_2993).
- Glyceraldehyde 3-phosphate <-> Dihydroxyacetone phosphate in the chloroplast. D-glyceraldehyde-3-phosphate aldose-ketose-isomerase (EC 5.3.1.1), encoded by LOC25499344 or lcl_NC_053048.1_prot_XP_013450029.1_4142.
- Fructose 1,6-bisphosphate <-> 4 H+, proton + Dihydroxyacetone phosphate + Glyceraldehyde 3-phosphate in the chloroplast. D-fructose-1,6-bisphosphate D-glyceraldehyde-3-phosphate-lyase (glycerone-phosphate-forming) (EC 4.1.2.13), encoded by LOC11445395 or LOC25485453 or LOC25492390 or lcl_NC_053042.1_prot_XP_013470121.1_5684 or lcl_NC_053045.1_prot_XP_003607065.1_2858 or lcl_NC_053045.1_prot_XP_013455946.2_2189.
- D-Fructose 6-phosphate + Glyceraldehyde 3-phosphate <-> 2 H+, proton + Xylulose 5-phosphate + Erythrose 4-phosphate in the chloroplast. D-Fructose 6-phosphate:D-glyceraldehyde-3-phosphate glycolaldehyde transferase (EC 2.2.1.1), encoded by LOC11423341 or LOC11424367 or lcl_NC_053042.1_prot_XP_003614796.1_6092 or lcl_NC_053045.1_prot_XP_003605140.1_945.
- ThPP, Thiamine pyrophosphate + 2 H+, proton + Xylulose 5-phosphate <-> Glyceraldehyde 3-phosphate + alpha,beta-Dihydroxyethyl-TPP in the chloroplast. D-xylulose-5-phosphate:thiamin diphosphate glycolaldehydetransferase; (EC 2.2.1.1), encoded by LOC11423341 or LOC11424367 or lcl_NC_053042.1_prot_XP_003614796.1_6092 or lcl_NC_053045.1_prot_XP_003605140.1_945.
- ThPP, Thiamine pyrophosphate + 2 H+, proton + Sedoheptulose 7-phosphate <-> D-Ribose 5-phosphate + alpha,beta-Dihydroxyethyl-TPP in the chloroplast. D-sedoheptulose-7-phosphate:thiamin diphosphate glycolaldehydetransferase (EC 2.2.1.1), encoded by LOC11423341 or LOC11424367 or lcl_NC_053042.1_prot_XP_003614796.1_6092 or lcl_NC_053045.1_prot_XP_003605140.1_945.
- D-Ribose 5-phosphate <-> Ribulose 5-phosphate in the chloroplast. D-ribose-5-phosphate aldose-ketose-isomerase (EC 5.3.1.6), encoded by LOC11421390.
- Adenosine 5-triphosphate + Ribulose 5-phosphate -> Adenosine 5-diphosphate + H+, proton + Ribulose 1,5-bisphosphate in the chloroplast. Ru5P kinase (EC 2.7.1.19), encoded by LOC11412336 or lcl_NC_053046.1_prot_XP_003612664.1_1551.
- Adenosine 5-triphosphate + 3-Phosphoglycerate <-> Adenosine 5-diphosphate + 3-Phospho-D-glyceroyl phosphate in the chloroplast. ATP:3-phospho-D-glycerate 1-phosphotransferase (EC 2.7.2.3), encoded by LOC11421966 or lcl_NC_053043.1_prot_XP_003596091.1_2852 or lcl_NC_053043.1_prot_XP_003596092.1_2853 or lcl_NC_053043.1_prot_XP_003596093.1_2854.
- H2O, water + CO2, carbon dioxide + Ribulose 1,5-bisphosphate -> 2 H+, proton + 2 3-Phosphoglycerate + rubisco carboxylation/oxygenation constraint in the chloroplast. RuBisCO (EC 4.1.1.39), encoded by ((lcl_NC_003119.8_prot_YP_001381744.1_74 or lcl_NC_053044.1_prot_XP_039687831.1_1129 or lcl_NC_053045.1_prot_XP_039688976.1_1296 or lcl_NC_053047.1_prot_XP_039691188.1_1729 or lcl_NC_053048.1_prot_XP_039683191.1_5159) and At1g67090) or ((lcl_NC_003119.8_prot_YP_001381744.1_74 or lcl_NC_053044.1_prot_XP_039687831.1_1129 or lcl_NC_053045.1_prot_XP_039688976.1_1296 or lcl_NC_053047.1_prot_XP_039691188.1_1729 or lcl_NC_053048.1_prot_XP_039683191.1_5159) and At5g38410) or ((lcl_NC_003119.8_prot_YP_001381744.1_74 or lcl_NC_053044.1_prot_XP_039687831.1_1129 or lcl_NC_053045.1_prot_XP_039688976.1_1296 or lcl_NC_053047.1_prot_XP_039691188.1_1729 or lcl_NC_053048.1_prot_XP_039683191.1_5159) and At5g38420) or ((lcl_NC_003119.8_prot_YP_001381744.1_74 or lcl_NC_053044.1_prot_XP_039687831.1_1129 or lcl_NC_053045.1_prot_XP_039688976.1_1296 or lcl_NC_053047.1_prot_XP_039691188.1_1729 or lcl_NC_053048.1_prot_XP_039683191.1_5159) and At5g38430).
- Sedoheptulose 1,7-bisphosphate <-> Dihydroxyacetone phosphate + Erythrose 4-phosphate in the chloroplast. sedoheptulose 1,7-bisphosphate D-glyceraldehyde-3-phosphate-lyase (EC 4.1.2.13), encoded by LOC11445395 or LOC25485453 or LOC25492390 or lcl_NC_053042.1_prot_XP_013470121.1_5684 or lcl_NC_053045.1_prot_XP_003607065.1_2858 or lcl_NC_053045.1_prot_XP_013455946.2_2189.
- H2O, water + Fructose 1,6-bisphosphate -> Orthophosphate + 2 H+, proton + D-Fructose 6-phosphate in the chloroplast. D-Fructose-1,6-bisphosphate 1-phosphohydrolase (EC 3.1.3.11), encoded by LOC25498664 or lcl_NC_053048.1_prot_XP_013449051.1_1978.
- H2O, water + Sedoheptulose 1,7-bisphosphate -> Orthophosphate + Sedoheptulose 7-phosphate in the chloroplast. Sedoheptulose 1,7-bisphosphate 1-phosphohydrolase (EC 3.1.3.11, 3.1.3.37), encoded by LOC11408199 or LOC25498664 or lcl_NC_053044.1_prot_XP_003600853.1_2809.

Subsystem: Calvin-Benson cycle